One subsystem of AGORA2 Escherichia coli 99 0816, a genome-scale metabolic model of Escherichia coli 99 0816, version 2.01: 24 reactions and 36 genes.

1. aconitase (half-reaction A, Citrate hydro-lyase), EC 4.2.1.3
   Citrate <-> cis-Aconitate + Water  (cytosol)
   Genes: BC70_RS22995 or (BC70_RS16085 and BC70_RS16085)

2. aconitase (half-reaction B, Isocitrate hydro-lyase), EC 4.2.1.3
   cis-Aconitate + Water <-> Isocitrate  (cytosol)
   Genes: BC70_RS22995 or (BC70_RS16085 and BC70_RS16085)

3. isocitrate dehydrogenase NAD irreversible
   Isocitrate + Nicotinamide adenine dinucleotide -> 2-Oxoglutarate + Carbon dioxide + Nicotinamide adenine dinucleotide - reduced  (cytosol)

4. 2-oxoglutarate dehydrogenase, EC 1.2.4.2
   2-Oxoglutarate + proton + Thiamine diphosphate -> 3-Carboxy-1-hydroxypropyl-ThPP + Carbon dioxide  (cytosol)
   Genes: 1005430.3.149_13.peg or 1005430.3.805_11.peg or 1005430.3.806_12.peg

5. 3-Carboxy-1-hydroxypropyl-ThPP:lipoamide, EC 1.2.4.2
   3-Carboxy-1-hydroxypropyl-ThPP + lipoamide <-> S-Succinyldihydrolipoamide + Thiamine diphosphate  (cytosol)
   Genes: 1005430.3.149_13.peg or 1005430.3.805_11.peg or 1005430.3.806_12.peg

6. Isocitrate Dehydrogenase (NADP), EC 1.1.1.42
   Isocitrate + Nicotinamide adenine dinucleotide phosphate -> 2-Oxoglutarate + Carbon dioxide + Nicotinamide adenine dinucleotide phosphate - reduced  (cytosol)
   Genes: 1005430.3.1494_7.peg

7. Isocitrate lyase, EC 4.1.3.1
   Isocitrate -> glyoxylate + Succinate  (cytosol)
   Genes: 1005430.3.4734_41.peg

8. succinate dehydrogenase
   Flavin adenine dinucleotide oxidized + Succinate -> Flavin adenine dinucleotide reduced + Fumarate  (cytosol)

9. fumarate reductase, EC 1.3.99.1
   Fumarate + Menaquinol 8 -> Menaquinone 8 + Succinate  (cytosol)
   Genes: 1005430.3.1213_24.peg or 1005430.3.1214_26.peg

10. succinate dehydrogenase (irreversible) (menaquinone8)
   Menaquinone 8 + Succinate -> Fumarate + Menaquinol 8  (cytosol)
   Genes: 1005430.3.800_29.peg or 1005430.3.801_33.peg

11. fumarate reductase, EC 1.3.99.1
   2-Demethylmenaquinol 8 + Fumarate -> 2-Demethylmenaquinone 8 + Succinate  (cytosol)
   Genes: 1005430.3.1213_24.peg or 1005430.3.1214_26.peg

12. succinate dehydrogenase (irreversible), EC 1.3.5.2
   Ubiquinone-8 + Succinate -> Fumarate + Ubiquinol-8  (cytosol)
   Genes: 1005430.3.800_29.peg or 1005430.3.801_33.peg

13. fumarate reductase, EC 1.3.99.1
   Fumarate + Ubiquinol-8 -> Ubiquinone-8 + Succinate  (cytosol)

14. succinyl-CoA synthetase (ADP-forming), EC 6.2.1.5
   ATP + Coenzyme A + Succinate <-> ADP + hydrogenphosphate + Succinyl-CoA  (cytosol)
   Genes: 1005430.3.807_21.peg or 1005430.3.808_20.peg

15. succinyl-CoA:enzyme N6-(dihydrolipoyl)lysine S-succinyltransferase, irreversible
   dihydrolipoamide + Succinyl-CoA -> S-Succinyldihydrolipoamide + Coenzyme A  (cytosol)
   Genes: 1005430.3.149_13.peg or 1005430.3.805_11.peg or 1005430.3.806_12.peg

16. Fumarase, EC 4.2.1.2
   Fumarate + Water <-> L-malate  (cytosol)
   Genes: 1005430.3.1227_36.peg or 1005430.3.1994_36.peg or 1005430.3.1995_34.peg or 1005430.3.4875_35.peg or 1005430.3.812_37.peg

17. (S)-Malate:FAD oxidoreductase, irreversible
   Flavin adenine dinucleotide oxidized + L-malate -> Flavin adenine dinucleotide reduced + Oxaloacetate  (cytosol)
   Genes: WP_000758066.1 or BC70_RS10785

18. Malate Dehydrogenase, EC 1.1.1.299, 1.1.1.37
   L-malate + Nicotinamide adenine dinucleotide <-> proton + Nicotinamide adenine dinucleotide - reduced + Oxaloacetate  (cytosol)
   Genes: 1005430.3.3872_38.peg

19. ITP oxaloacetate carboxy lyase adding ITP phosphoenolpyruvate forming, irreversible
   ITP(3-) + Oxaloacetate -> Carbon dioxide + IDP(3-) + Phosphoenolpyruvate  (cytosol)
   Genes: BC70_RS04150

20. Oxaloacetate synthase, reversible, EC 2.3.3.1, 2.3.3.3, 4.1.3.7
   Citrate + Coenzyme A + proton <-> Acetyl-CoA + Water + Oxaloacetate  (cytosol)
   Genes: 1005430.3.797.peg

21. phosphoenolpyruvate carboxykinase, EC 4.1.1.49
   ATP + Oxaloacetate -> ADP + Carbon dioxide + Phosphoenolpyruvate  (cytosol)
   Genes: BC70_RS05400

22. malic enzyme (NAD), EC 1.1.1.38
   L-malate + Nicotinamide adenine dinucleotide -> Carbon dioxide + Nicotinamide adenine dinucleotide - reduced + Pyruvate  (cytosol)
   Genes: WP_000433455.1 or BC70_RS15320

23. Citrate Lyase, EC 4.1.3.6
   Citrate -> Acetate + Oxaloacetate  (cytosol)
   Genes: BC70_RS20480 or BC70_RS20485 or BC70_RS20475

24. succinate dehyrdogenase, EC 1.3.99.1
   Flavin adenine dinucleotide reduced + Ubiquinone-8 <-> Flavin adenine dinucleotide oxidized + Ubiquinol-8  (cytosol)
   Genes: ((BC70_RS18160 or BC70_RS20025 or WP_000775540.1) and (BC70_RS20020 or BC70_RS18155)) or BC70_RS0124125 or BC70_RS20030

Subsystem: Citric acid cycle